One subsystem of 1502.338 (emmamglass/Bacterial_Pathogens_GENRE_Database), a genome-scale metabolic model of Clostridium perfringens: 12 reactions and 15 genes.
The model file names no subsystems; reactions are grouped by the subsystem or pathway that their identifiers have in BiGG, VMH, KEGG or MetaCyc, so a group may be only a fragment of its pathway.
Gene identifiers with a prefix, such as spt:SPA1000, appear to be sequence matches in KEGG and can belong to other species.

- Pretyrosine + H+ → L-Phenylalanine + H2O + CO2 in the cytosol. L-Arogenate hydro-lyase (decarboxylating) (EC 4.2.1.51, 4.2.1.91), encoded by spt:SPA1000 or bbay:A4V04_08065 or ipo:Ilyop_1568.
- Shikimate + ATP ⇌ 3-phosphoshikimate + ADP + H+ in the cytosol. ATP:shikimate 3-phosphotransferase (EC 2.7.1.71), encoded by cpe:CPE0701.
- Phosphoenolpyruvate + 3-phosphoshikimate → Phosphate + 5-O--1-Carboxyvinyl-3-phosphoshikimate in the cytosol. 3-Phosphoshikimate 1-Carboxyvinyltransferase (EC 2.5.1.19), encoded by cpr:CPR_0690.
- 5-O--1-Carboxyvinyl-3-phosphoshikimate → Phosphate + Chorismate in the cytosol. Chorismate Synthase (EC 4.2.3.5), encoded by cpr:CPR_0691.
- Chorismate → Prephenate in the cytosol. Chorismate Mutase (EC 5.4.99.5), encoded by cpf:CPF_0691 or cpe:CPE1414.
- Prephenate + H+ → Phenylpyruvate + H2O + CO2 in the cytosol. Prephenate Dehydratase (EC 4.2.1.51, 4.2.1.91), encoded by spt:SPA1000 or bbay:A4V04_08065 or ipo:Ilyop_1568.
- Oxaloacetate + Pretyrosine ⇌ L-Aspartate + Prephenate in the cytosol. L-arogenate:2-oxoglutarate aminotransferase (EC 2.6.1.57, 2.6.1.78), encoded by mdv:C5Q96_00430.
- H2O + Phosphoenolpyruvate + D-Erythrose4-phosphate → DAHP + Phosphate in the cytosol. Dahpsyn-Rxn.N (EC 2.5.1.54, 4.1.2.15), encoded by cpr:CPR_0688.
- DAHP → Phosphate + 5-Dehydroquinate in the cytosol. 3-Dehydroquinate-Synthase-Rxn.D (EC 4.2.3.4), encoded by cpf:CPF_0688.
- 5-Dehydroquinate ⇌ 3-Dehydroshikimate + H2O in the cytosol. 3-DEHYDROQUINATE-DEHYDRATASE-RXN (EC 4.2.1.10), encoded by cpe:CPE0702.
- NADP + Shikimate ⇌ NADPH + H+ + 3-Dehydroshikimate in the cytosol. Shikimate 5-Dehydrogenase (EC 1.1.1.25, 1.1.1.282), encoded by fpla:A4U99_01790 or cpf:CPF_0693.
- Anthranilate + PRPP → N-5-phosphoribosyl-anthranilate + PPi + H+ in the cytosol. ANPRT (EC 2.4.2.18), encoded by daa:AKL17_1428.

Genes: spt:SPA1000, bbay:A4V04_08065, ipo:Ilyop_1568, cpe:CPE0701, cpf:CPF_0691, cpe:CPE1414, cpr:CPR_0691, cpe:CPE0702, mdv:C5Q96_00430, cpr:CPR_0688, daa:AKL17_1428, fpla:A4U99_01790, cpf:CPF_0693, cpr:CPR_0690, cpf:CPF_0688

Subsystem: Phenylalanine, tyrosine and tryptophan biosynthesis